TCA cycle II (plants and fungi) in an organism or community that the file does not name
Subsystem of C_beijerinckii_13821 (DriesClose/Validation-PaRMMoSaHN), a genome-scale metabolic model of an organism or community that the file does not name. It holds 18 reactions and 13 genes.

1. acetyl-CoA:oxaloacetate C-acetyltransferase (thioester-hydrolysing) (rxn00256_c0), EC 2.3.3.3, 2.3.3.16, 2.3.3.1, 4.1.3.7
   H2O + Acetyl-CoA + Oxaloacetate → H+ + CoA + Citrate  (cytosol)
   Genes: EGBHEG_22810

2. citrate hydroxymutase (rxn00973_c0), EC 4.2.1.3, 4.2.1.4
   Citrate ⇌ Isocitrate  (cytosol)
   Genes: EGBHEG_22805

3. Isocitrate:NAD+ oxidoreductase (decarboxylating) (rxn00505_c0), EC 1.1.1.87, 1.1.1.286
   NAD + Isocitrate → CO2 + NADH + 2-Oxoglutarate  (cytosol)
   Genes: EGBHEG_23940

4. isocitrate hydro-lyase (cis-aconitate-forming) (rxn01388_c0), EC 4.2.1.3, 4.2.1.4
   Isocitrate ⇌ H2O + cis-Aconitate  (cytosol)
   Genes: EGBHEG_22805

5. citrate hydro-lyase (cis-aconitate-forming) (rxn00974_c0), EC 4.2.1.3, 4.2.1.4
   Citrate ⇌ H2O + cis-Aconitate  (cytosol)
   Genes: EGBHEG_22805

6. isocitrate hydro-lyase (cis-aconitate-forming) (rxn15280_c0), EC 4.2.1.3, 4.2.1.4
   D-threo-Isocitric acid ⇌ H2O + cis-Aconitate  (cytosol)
   Genes: EGBHEG_22805

7. isocitrate hydro-lyase (cis-aconitate-forming) (rxn15281_c0), EC 4.2.1.3, 4.2.1.4
   D-erythro-Isocitric acid ⇌ H2O + cis-Aconitate  (cytosol)
   Genes: EGBHEG_22805

8. citrate hydroxymutase (rxn15171_c0), EC 4.2.1.3, 4.2.1.4
   Citrate ⇌ D-threo-Isocitric acid  (cytosol)
   Genes: EGBHEG_22805

9. citrate hydroxymutase (rxn15172_c0), EC 4.2.1.3, 4.2.1.4
   Citrate ⇌ D-erythro-Isocitric acid  (cytosol)
   Genes: EGBHEG_22805

10. (S)-malate hydro-lyase (fumarate-forming) (rxn00799_c0), EC 4.2.1.2
   L-Malate ⇌ H2O + Fumarate  (cytosol)
   Genes: EGBHEG_02865 or EGBHEG_15415 or EGBHEG_15620

11. fumarate reductase (rxn08527_c0), EC 1.3.5.4
   Fumarate + Menaquinol 8 → Succinate + Menaquinone 8  (cytosol)
   Genes: (EGBHEG_01485 or EGBHEG_01490) and EGBHEG_10445 and (EGBHEG_12410 or EGBHEG_13020) and EGBHEG_17090

12. Succinate:CoA ligase (ADP-forming) (rxn00285_c0), EC 6.2.1.5
   ATP + CoA + Succinate ⇌ Phosphate + ADP + Succinyl-CoA  (cytosol)
   Genes: EGBHEG_04455

13. fumarate reductase complex (i.e. FRD, involved in anaerobic respiration, repressed in aerobic respiration) (rxn09272_c0), EC 1.3.5.1
   Succinate + Ubiquinone-8 → Fumarate + Ubiquinol-8  (cytosol)
   Genes: EGBHEG_17090

14. fumarate reductase (rxn08528_c0), EC 1.3.5.4
   Fumarate + 2-Demethylmenaquinol 8 → Succinate + 2-Demethylmenaquinone 8  (cytosol)
   Genes: (EGBHEG_01485 or EGBHEG_01490) and EGBHEG_10445 and (EGBHEG_12410 or EGBHEG_13020) and EGBHEG_17090

15. Succinic dehydrogenase (rxn09417_c0), EC 1.3.5.1
   Succinate + Ubiquinone-6 → Fumarate + Ubiquinol-6  (cytosol)
   Genes: EGBHEG_17090

16. succinate dehydrogenase (menaquinol 7:0 proton) (rxn13706_c0), EC 1.3.5.4
   Fumarate [cytosol] + mql7 [extracellular space] ⇌ Succinate [cytosol] + Menaquinone 7 [extracellular space]
   Genes: (EGBHEG_01485 or EGBHEG_01490) and EGBHEG_10445 and (EGBHEG_12410 or EGBHEG_13020) and EGBHEG_17090

17. succinate dehydrogenase (methylmenaquinol 7: 0proton) (rxn13707_c0), EC 1.3.5.4
   Fumarate [cytosol] + methymenaquinol 7 [extracellular space] → Succinate [cytosol] + methylmenaquinone 7 [extracellular space]
   Genes: (EGBHEG_01485 or EGBHEG_01490) and EGBHEG_10445 and (EGBHEG_12410 or EGBHEG_13020) and EGBHEG_17090

18. Itaconate:CoA ligase (ADP-forming) (rxn01731_c0), EC 6.2.1.5
   H+ + ATP + CoA + Itaconate ⇌ Phosphate + ADP + Itaconyl-CoA  (cytosol)
   Genes: EGBHEG_04455